(Z)-phenylmethanethial S-oxide biosynthesis in an organism or community that the file does not name
Subsystem of metaCycRxns (SysBioChalmers/RAVEN), a genome-scale metabolic model of an organism or community that the file does not name. It holds 4 reactions.

- S-benzyl-L-cysteine sulfoxide -> Dehydroalanine + PMSA. RXN-11524 (EC 4.4.1.4), no gene assigned. PMID 19692535.
- Dehydroalanine + H2O -> NH3 + Pyruvate. 2-Aminoacrylate aminohydrolase, no gene assigned. PMID 17174334.
- PMSA + NAD(P)+ -> (Z)-phenylmethanethial S-oxide + NADH-P-OR-NOP + H+. RXN-11526, no gene assigned. PMID 19692535.
- 2 PMSA -> S-benzyl phenylmethanethiosulfinate + H2O. RXN-11525, no gene assigned. PMID 19692535.